Vitamin b6 metabolism in Saccharomyces cerevisiae S288C
Subsystem of The Consensus Genome-Scale Metabolic Model of Yeast (hongzhonglu/digital_cell_course), a genome-scale metabolic model of Saccharomyces cerevisiae S288C. It holds 7 reactions and 4 genes.

reaction | equation | compartment | EC | gene rule | PMID
4-hydroxy-L-threonine synthase | 4-(phosphonooxy)-L-threonine + H2O => 4-hydroxy-L-threonine + phosphate | cytoplasm | 4.2.3.1 | THR4 [YCR053W] | 8082795
pyridoxamine 5'-phosphate oxidase | H2O + oxygen + pyridoxamine 5'-phosphate => ammonium + hydrogen peroxide + pyridoxal 5'-phosphate | cytoplasm | 1.4.3.5 | PDX3 [YBR035C] | -
D-ribulose 5-phosphate,D-glyceraldehyde 3-phosphate pyridoxal 5-phosphate-lyase | D-ribulose 5-phosphate + glyceraldehyde 3-phosphate + L-glutamine <=> H+ + 3 H2O + L-glutamate + phosphate + pyridoxal 5'-phosphate | cytoplasm | 4.3.3.6, 3.5.1.2 | SNZ3 [YFL059W] or SNZ2 [YNL333W] | -
pyridoxine 5'-phosphate oxidase | oxygen + pyridoxine 5'-phosphate => hydrogen peroxide + pyridoxal 5'-phosphate | cytoplasm | 1.4.3.5 | PDX3 [YBR035C] | -
pyridoxine oxidase | oxygen + pyridoxine => hydrogen peroxide + pyridoxal | cytoplasm | 1.4.3.5 | PDX3 [YBR035C] | -
pyridoxal oxidase | ammonium + 2 H2O + 0.5 oxygen + pyridoxal => 2 hydrogen peroxide + pyridoxamine | cytoplasm | 1.4.3.5 | PDX3 [YBR035C] | -
pyridoxamine phosphatase | H2O + pyridoxamine 5'-phosphate => phosphate + pyridoxamine | cytoplasm | - | - | -

Genes: THR4, PDX3, SNZ3, SNZ2